One subsystem of AGORA2 Streptococcus pneumoniae PCS125219, a genome-scale metabolic model of Streptococcus pneumoniae PCS125219, version 2.01: 22 reactions and 15 genes.

1. Carbamoyl-Phosphate Synthase (Glutamine-Hydrolysing), EC 6.3.5.5
   2 ATP + L-glutamine + Water + Bicarbonate → 2 ADP + Carbamoyl phosphate + L-glutamate + 2 proton + hydrogenphosphate  (cytosol)
   Genes: 1159084.3.1493_4.peg or 1159084.3.1494_1.peg

2. aspartate carbamoyltransferase, EC 2.1.3.2
   L-aspartate + Carbamoyl phosphate → N-Carbamoyl-L-aspartate + proton + hydrogenphosphate  (cytosol)
   Genes: 1159084.3.1492_5.peg

3. Dihydroorotase, EC 3.5.2.3
   (S)-dihydroorotate + Water ⇌ N-Carbamoyl-L-aspartate + proton  (cytosol)
   Genes: 1159084.3.2123_6.peg

4. CTP Synthase (Glutamine), EC 6.3.4.2
   ATP + L-glutamine + Water + UTP → ADP + CTP + L-glutamate + 2 proton + hydrogenphosphate  (cytosol)
   Genes: 1159084.3.501_19.peg

5. Fumarate dependent DHORD, EC 1.3.98.1
   (S)-dihydroorotate + Fumarate → Orotate + Succinate  (cytosol)
   Genes: 1159084.3.788_9.peg

6. Orotidine-5-phosphate pyrophosphate phosphoribosyltransferase, EC 2.4.2.10
   Orotate + 5-Phospho-alpha-D-ribose 1-diphosphate → Orotidine 5-phosphate + Diphosphate  (cytosol)
   Genes: 1159084.3.1430_13.peg

7. Orotidine-5-Phosphate Decarboxylase, EC 4.1.1.23
   proton + Orotidine 5-phosphate → Carbon dioxide + UMP  (cytosol)
   Genes: 1159084.3.1429_14.peg

8. Uridine Kinase (ATP:Uridine), EC 2.7.1.213, 2.7.1.48
   ATP + Uridine → ADP + proton + UMP  (cytosol)
   Genes: PCS125219_RS13815

9. cytidine kinase (dCTP:Cytidine), EC 2.7.1.48
   Cytidine + dCTP → CMP + dCDP + proton  (cytosol)
   Genes: PCS125219_RS13815

10. cytidine kinase (dUTP:Cytidine), EC 2.7.1.48
   Cytidine + dUTP → CMP + dUDP + proton  (cytosol)
   Genes: PCS125219_RS13815

11. cytidine kinase (dATP:Cytidine), EC 2.7.1.48
   Cytidine + dATP → CMP + dADP + proton  (cytosol)
   Genes: PCS125219_RS13815

12. cytidine kinase (dGTP:Cytidine), EC 2.7.1.48
   Cytidine + dGTP → CMP + dGDP + proton  (cytosol)
   Genes: PCS125219_RS13815

13. cytidine kinase (dTTP:Cytidine), EC 2.7.1.48
   Cytidine + dTTP → CMP + dTDP + proton  (cytosol)
   Genes: PCS125219_RS13815

14. uridine kinase (GTP:Uridine), EC 2.7.1.48
   GTP + Uridine → GDP + proton + UMP  (cytosol)
   Genes: PCS125219_RS13815

15. uridine kinase (ITP:Uridine), EC 2.7.1.48
   ITP(3-) + Uridine → proton + IDP(3-) + UMP  (cytosol)
   Genes: PCS125219_RS13815

16. uridine kinase (UTP:Uridine), EC 2.7.1.48
   Uridine + UTP → proton + UDP + UMP  (cytosol)
   Genes: PCS125219_RS13815

17. uridine kinase (dCTP:Uridine), EC 2.7.1.48
   dCTP + Uridine → dCDP + proton + UMP  (cytosol)
   Genes: PCS125219_RS13815

18. uridine kinase (dUTP:Uridine), EC 2.7.1.48
   dUTP + Uridine → dUDP + proton + UMP  (cytosol)
   Genes: PCS125219_RS13815

19. uridine kinase (dATP:Uridine), EC 2.7.1.48
   dATP + Uridine → dADP + proton + UMP  (cytosol)
   Genes: PCS125219_RS13815

20. uridine kinase (dGTP:Uridine), EC 2.7.1.48
   dGTP + Uridine → dGDP + proton + UMP  (cytosol)
   Genes: PCS125219_RS13815

21. uridine kinase (dTTP:Uridine), EC 2.7.1.48
   dTTP + Uridine → dTDP + proton + UMP  (cytosol)
   Genes: PCS125219_RS13815

22. yUMP synthetase, EC 4.2.1.70
   alpha-D-Ribose 5-phosphate + uracil ⇌ Water + Pseudouridine 5-phosphate  (cytosol)
   Genes: (PCS125219_RS13825 and PCS125219_RS05425) or (unknown gene and PCS125219_RS13085 and (PCS125219_RS06185 or PCS125219_RS04155) and unknown gene and PCS125219_RS09800 and unknown gene)

Genes: 1159084.3.1492_5.peg, 1159084.3.1493_4.peg, 1159084.3.1494_1.peg, 1159084.3.501_19.peg, 1159084.3.788_9.peg, 1159084.3.2123_6.peg, 1159084.3.1429_14.peg, 1159084.3.1430_13.peg, PCS125219_RS13815, PCS125219_RS13825, PCS125219_RS05425, PCS125219_RS13085, PCS125219_RS06185, PCS125219_RS04155, PCS125219_RS09800

Subsystem: Pyrimidine synthesis